Cardiolipin Biosynthesis CL(13:0/i-20:0/22:0/22:0) (SMP0198650)

Organism: Homo sapiens
Category: Metabolite Pathway / Metabolic

Description
Cardiolipin (CL) is an important component of the inner mitochondrial membrane where it constitutes about 20% of the total lipid composition. It is essential for the optimal function of numerous enzymes that are involved in mitochondrial energy metabolism (Wikipedia). Cardiolipin biosynthesis occurs mainly in the mitochondria, but there also exists an alternative synthesis route for CDP-diacylglycerol that takes place in the endoplasmic reticulum. This second route may supplement this pathway. All membrane-localized enzymes are coloured dark green in the image. First, dihydroxyacetone phosphate (or glycerone phosphate) from glycolysis is used by the cytosolic enzyme glycerol-3-phosphate dehydrogenase [NAD(+)] to synthesize sn-glycerol 3-phosphate. Second, the mitochondrial outer membrane enzyme glycerol-3-phosphate acyltransferase esterifies an acyl-group to the sn-1 position of sn-glycerol 3-phosphate to form 1-acyl-sn-glycerol 3-phosphate (lysophosphatidic acid or LPA). Third, the enzyme 1-acyl-sn-glycerol-3-phosphate acyltransferase converts LPA into phosphatidic acid (PA or 1,2-diacyl-sn-glycerol 3-phosphate) by esterifying an acyl-group to the sn-2 position of the glycerol backbone. PA is then transferred to the inner mitochondrial membrane to continue cardiolipin synthesis. Fourth, magnesium-dependent phosphatidate cytidylyltransferase catalyzes the conversion of PA into CDP-diacylglycerol. Fifth, CDP-diacylglycerol--glycerol-3-phosphate 3-phosphatidyltransferase synthesizes phosphatidylglycerophosphate (PGP). Sixth, phosphatidylglycerophosphatase and protein-tyrosine phosphatase dephosphorylates PGP to form phosphatidylglycerol (PG). Last, cardiolipin synthase catalyzes the synthesis of cardiolipin by transferring a phosphatidyl group from a second CDP-diacylglycerol to PG. It requires a divalent metal cation cofactor.

Reactions among these elements
1. Dihydroxyacetone phosphate + NADH => Glycerol 3-phosphate + NAD; catalyst: Glycerol-3-phosphate dehydrogenase [NAD(+)], cytoplasmic (GPD1)

Proteins
Glycerol-3-phosphate dehydrogenase [NAD(+)], cytoplasmic (GPD1, P21695); 1-Acyl-sn-glycerol-3-phosphate acyltransferase epsilon (AGPAT5, Q9NUQ2); Phosphatidate cytidylyltransferase 2 (CDS2, O95674); CDP-diacylglycerol--glycerol-3-phosphate 3-phosphatidyltransferase, mitochondrial (PGS1, Q32NB8); Phosphatidylglycerophosphatase and protein-tyrosine phosphatase 1 (PTPMT1, Q8WUK0); Cardiolipin synthase (CRLS1, Q9UJA2); Glycerol-3-phosphate acyltransferase

Genes in the diagram
GPAM

Metabolites
CDP-DG(22:0/22:0); Coenzyme A; Cytidine monophosphate; Cytidine triphosphate; Dihydroxyacetone phosphate; Glycerol 3-phosphate; Hydrogen Ion; Isoeicosanoyl-CoA; NAD; NADH; PG(16:0/16:0); Phosphate; Pyrophosphate; Tridecanoyl-CoA; Water

References
PMID 16678169, PMID 21173190, PMID 22409430, PMID 16460752, PMID 24549054, PMID 7772607, PMID 14702039, PMID 17974005